One subsystem of Path2Models BMID000000140366, a genome-scale metabolic model of Shewanella amazonensis (strain ATCC BAA-1098 / SB2B): 2 reactions and 2 genes.
The model assigns no subsystems; reactions are grouped by the KEGG pathway of their KEGG reaction, so a group may be only a fragment of its pathway. Arrows are two-way because the pipeline did not curate directions.

- H(+) + NADH(2-) + acetyl-CoA(4-) <=> CoA + acetaldehyde + NAD(+) in the intracellular. acetaldehyde:NAD+ oxidoreductase (CoA-acetylating) (EC 1.2.1.10), encoded by Sama_1693 or MetaCyc_GH0T_1755_MONOMER.
- H(+) + (3E)-2-oxohex-3-enedioate <=> CO(2) + 2-Hydroxy-2,4-pentadienoate in the intracellular. 4-Oxalocrotonate carboxy-lyase (EC 4.1.1.77), no gene assigned.

Subsystem: Dioxin degradation